# Biosynthesis of secondary metabolites - Hydrogenophaga sp. BPS33 (part 2 of 3)
KEGG pathway hyn01110
Organism: Hydrogenophaga sp. BPS33 (Prokaryotes > Bacteria > Betaproteobacteria > Hydrogenophaga)
Derived from the reference map by orthology, which does not show that the pathway is active here.

Ubiquinone biosynthesis, prokaryotes, chorismate (+ polyprenyl-PP) => ubiquinol (module M00117, partly present):
Step 3: 4-Hydroxy-3-polyprenylbenzoate <=> 2-Polyprenylphenol. 2-Polyprenylphenol + CO2 <=> 4-Hydroxy-3-polyprenylbenzoate (R04985, EC 4.1.1.98). Catalysed by flavin prenyltransferase: F9K07_13000, F9K07_20430.
Step 4: 2-Polyprenylphenol <=> 2-Polyprenyl-6-hydroxyphenol. Reaction R08768. No gene is listed for this step.
Step 5: 2-Polyprenyl-6-hydroxyphenol <=> 2-Polyprenyl-6-methoxyphenol. 2-Polyprenyl-6-hydroxyphenol + S-Adenosyl-L-methionine <=> 2-Polyprenyl-6-methoxyphenol + S-Adenosyl-L-homocysteine (R08769, EC 2.1.1.222). Catalysed by 2-polyprenyl-6-hydroxyphenyl methylase / 3-demethylubiquinone-9 3-methyltransferase: ubiG (F9K07_19800).
Step 6: 2-Polyprenyl-6-methoxyphenol <=> 2-Methoxy-6-all-trans-polyprenyl-1,4-benzoquinol. Reaction R12658. No gene is listed for this step.
Step 7: 2-Methoxy-6-all-trans-polyprenyl-1,4-benzoquinol <=> 5-Methoxy-2-methyl-3-(all-trans-polyprenyl)benzene-1,4-diol. S-Adenosyl-L-methionine + 2-Methoxy-6-all-trans-polyprenyl-1,4-benzoquinol <=> S-Adenosyl-L-homocysteine + 5-Methoxy-2-methyl-3-(all-trans-polyprenyl)benzene-1,4-diol (R09737, EC 2.1.1.201). Catalysed by demethylmenaquinone methyltransferase / 2-methoxy-6-polyprenyl-1,4-benzoquinol methylase: ubiE (F9K07_25040), F9K07_26380.
Step 8: 5-Methoxy-2-methyl-3-(all-trans-polyprenyl)benzene-1,4-diol <=> 3-Demethylubiquinol. 5-Methoxy-2-methyl-3-(all-trans-polyprenyl)benzene-1,4-diol + Reduced acceptor + Oxygen <=> 3-Demethylubiquinol + Acceptor + H2O (R12067, EC 1.14.99.60). Catalysed by 3-demethoxyubiquinol 3-hydroxylase: coq7 (F9K07_25625).
Step 9: 3-Demethylubiquinol <=> Ubiquinol. S-Adenosyl-L-methionine + 3-Demethylubiquinol <=> S-Adenosyl-L-homocysteine + Ubiquinol (R12657, EC 2.1.1.64). Catalysed by 2-polyprenyl-6-hydroxyphenyl methylase / 3-demethylubiquinone-9 3-methyltransferase: ubiG.

Ornithine-ammonia cycle (module M00978, partly present):
Step 1: Ammonia <=> L-Glutamine. ATP + L-Glutamate + Ammonia <=> ADP + Orthophosphate + L-Glutamine (R00253, EC 6.3.1.2). Catalysed by glutamine synthetase: F9K07_01075, F9K07_01115, F9K07_13630, glnA (F9K07_19760), F9K07_24750, F9K07_31170, F9K07_31315.
Step 2: L-Glutamine <=> Carbamoyl phosphate. 2 ATP + L-Glutamine + HCO3- + H2O <=> 2 ADP + Orthophosphate + L-Glutamate + Carbamoyl phosphate (R00575, EC 6.3.5.5). Catalysed by carbamoyl-phosphate synthase large subunit: F9K07_02150, carB (F9K07_13190); carbamoyl-phosphate synthase small subunit: carA (F9K07_13185).
Step 3: Carbamoyl phosphate <=> L-Citrulline. Carbamoyl phosphate + L-Ornithine <=> Orthophosphate + L-Citrulline (R01398, EC 2.1.3.3). Catalysed by ornithine carbamoyltransferase: argF (F9K07_10100), argF (F9K07_15685).
Step 4: L-Citrulline <=> N-(L-Arginino)succinate. ATP + L-Citrulline + L-Aspartate <=> AMP + Diphosphate + N-(L-Arginino)succinate (R01954, EC 6.3.4.5). Catalysed by argininosuccinate synthase: argG (F9K07_22395).
Step 5: N-(L-Arginino)succinate <=> L-Arginine. N-(L-Arginino)succinate <=> Fumarate + L-Arginine (R01086, EC 4.3.2.1). Catalysed by argininosuccinate lyase: argH (F9K07_00195), argH (F9K07_22415).
Step 6: L-Arginine <=> CO2 + Ammonia. Reaction R13308. No gene is listed for this step.

C10-C20 isoprenoid biosynthesis, bacteria (module M00364, partly present):
Step 1: Dimethylallyl diphosphate + Isopentenyl diphosphate <=> Geranyl diphosphate. Dimethylallyl diphosphate + Isopentenyl diphosphate <=> Diphosphate + Geranyl diphosphate (R01658, EC 2.5.1.1). Catalysed by farnesyl diphosphate synthase: F9K07_10370.
Step 2: Geranyl diphosphate + Isopentenyl diphosphate <=> trans,trans-Farnesyl diphosphate. Geranyl diphosphate + Isopentenyl diphosphate <=> Diphosphate + trans,trans-Farnesyl diphosphate (R02003, EC 2.5.1.10). Catalysed by farnesyl diphosphate synthase: F9K07_10370.
Step 3: trans,trans-Farnesyl diphosphate + Isopentenyl diphosphate <=> Geranylgeranyl diphosphate. Reaction R02061. No gene is listed for this step.

Further reactions:
- 3-Oxo-OPC8-CoA <=> OPC6-CoA. OPC6-CoA + Acetyl-CoA <=> CoA + 3-Oxo-OPC8-CoA (R07891, EC 2.3.1.16). Catalysed by acetyl-CoA acyltransferase: F9K07_02990, F9K07_14675, F9K07_03075, F9K07_05485, F9K07_07780.
- 3-Oxo-OPC6-CoA <=> OPC4-CoA. OPC4-CoA + Acetyl-CoA <=> CoA + 3-Oxo-OPC6-CoA (R07895, EC 2.3.1.16). Catalysed by acetyl-CoA acyltransferase: F9K07_02990, F9K07_14675, F9K07_03075, F9K07_05485, F9K07_07780.
- 3-Oxo-OPC4-CoA <=> (+)-7-Isojasmonic acid CoA. (+)-7-Isojasmonic acid CoA + Acetyl-CoA <=> CoA + 3-Oxo-OPC4-CoA (R07899, EC 2.3.1.16). Catalysed by acetyl-CoA acyltransferase: F9K07_02990, F9K07_14675, F9K07_03075, F9K07_05485, F9K07_07780.
- Geranylgeranyl diphosphate <=> Prephytoene diphosphate. 2 Geranylgeranyl diphosphate <=> Diphosphate + Prephytoene diphosphate (R02065, EC 2.5.1.32). Catalysed by 15-cis-phytoene synthase: hpnD (F9K07_18630).
- Prephytoene diphosphate <=> 15-cis-Phytoene. Prephytoene diphosphate <=> Diphosphate + 15-cis-Phytoene (R04218, EC 2.5.1.32). Catalysed by 15-cis-phytoene synthase: hpnD.
- Acetyl-CoA <=> Acetoacetyl-CoA. 2 Acetyl-CoA <=> CoA + Acetoacetyl-CoA (R00238, EC 2.3.1.16, 2.3.1.9). Catalysed by acetyl-CoA C-acetyltransferase: F9K07_02645, F9K07_02990, F9K07_03150, F9K07_03920, F9K07_04845, F9K07_06790, F9K07_08235, F9K07_10765, F9K07_12110, F9K07_13555, F9K07_13670, F9K07_14675, F9K07_21670, F9K07_22105, F9K07_22225, F9K07_24720, F9K07_26065; acetyl-CoA acyltransferase: F9K07_02990, F9K07_14675, F9K07_03075, F9K07_05485, F9K07_07780.
- trans-Anhydromevalonate 5-phosphate <=> Isopentenyl phosphate. trans-Anhydromevalonate 5-phosphate <=> Isopentenyl phosphate + CO2 (R12895, EC 4.1.1.126). Catalysed by flavin prenyltransferase: F9K07_13000, F9K07_20430.
- Chorismate <=> Isochorismate (R01717, EC 5.4.4.2). Catalysed by isochorismate synthase: F9K07_23780.
- 2-Succinylbenzoyl-CoA <=> 1,4-Dihydroxy-2-naphthoyl-CoA. 2-Succinylbenzoyl-CoA <=> 1,4-Dihydroxy-2-naphthoyl-CoA + H2O (R07263, EC 4.1.3.36). Catalysed by naphthoate synthase: F9K07_05145.
- 1,4-Dihydroxy-2-naphthoyl-CoA <=> 1,4-Dihydroxy-2-naphthoate. 1,4-Dihydroxy-2-naphthoyl-CoA + H2O <=> 1,4-Dihydroxy-2-naphthoate + CoA (R07262, EC 3.1.2.28). Catalysed by 1,4-dihydroxy-2-naphthoyl-CoA hydrolase: F9K07_01215.
- 2-Phosphoglycolate <=> Glycolate. 2-Phosphoglycolate + H2O <=> Glycolate + Orthophosphate (R01334, EC 3.1.3.18). Catalysed by phosphoglycolate phosphatase: F9K07_09445, gph (F9K07_26935).
- Glycolate + Oxygen <=> Glyoxylate + Hydrogen peroxide (R00475, EC 1.1.3.15). Catalysed by glycolate dehydrogenase FAD-linked subunit: F9K07_27405; glycolate dehydrogenase FAD-binding subunit: glcE (F9K07_01610); glycolate dehydrogenase iron-sulfur subunit: glcF (F9K07_01615).
- Hydrogen peroxide <=> Oxygen. 2 Hydrogen peroxide <=> Oxygen + 2 H2O (R00009, EC 1.11.1.6). Catalysed by catalase: F9K07_20560.
- Glyoxylate + L-Glutamate <=> 2-Oxoglutarate + Glycine. Glycine + 2-Oxoglutarate <=> Glyoxylate + L-Glutamate (R00372, EC 2.6.1.-). Catalysed by 2-aminoadipate transaminase: F9K07_07330, F9K07_17515, F9K07_26670.
- Glycine <=> L-Serine. 5,10-Methylenetetrahydrofolate + Glycine + H2O <=> Tetrahydrofolate + L-Serine (R00945, EC 2.1.2.1). Catalysed by glycine hydroxymethyltransferase: F9K07_18920.
- Hydroxypyruvate <=> D-Glycerate. D-Glycerate + NAD+ <=> Hydroxypyruvate + NADH + H+ (R01388, EC 1.1.1.81). Catalysed by glyoxylate/hydroxypyruvate/2-ketogluconate reductase: F9K07_12330, F9K07_16955; glyoxylate/hydroxypyruvate reductase: F9K07_04000.
- Hydroxypyruvate <=> D-Glycerate. D-Glycerate + NADP+ <=> Hydroxypyruvate + NADPH + H+ (R01392, EC 1.1.1.79, 1.1.1.81). Catalysed by glyoxylate/hydroxypyruvate/2-ketogluconate reductase: F9K07_12330, F9K07_16955; glyoxylate/hydroxypyruvate reductase: F9K07_04000.
- Glycine <=> Ammonia. Glycine + Tetrahydrofolate + NAD+ <=> 5,10-Methylenetetrahydrofolate + Ammonia + CO2 + NADH + H+ (R01221, EC 1.4.1.27). Catalysed by glycine cleavage system P protein (glycine dehydrogenase): gcvP (F9K07_19430); dihydrolipoyl dehydrogenase: lpdA (F9K07_02830), lpdA (F9K07_13235), lpdA (F9K07_13290); glycine cleavage system T protein (aminomethyltransferase): gcvT (F9K07_19420); glycine cleavage system H protein: gcvH (F9K07_19425).
- Demethylmenaquinol <=> Menaquinol. Demethylmenaquinol + S-Adenosyl-L-methionine <=> Menaquinol + S-Adenosyl-L-homocysteine (R09736, EC 2.1.1.163). Catalysed by demethylmenaquinone methyltransferase / 2-methoxy-6-polyprenyl-1,4-benzoquinol methylase: ubiE, F9K07_26380.
- D-Fructose 6-phosphate <=> D-Mannose 6-phosphate. D-Mannose 6-phosphate <=> D-Fructose 6-phosphate (R00772, EC 5.3.1.8). Catalysed by mannose-1-phosphate guanylyltransferase / mannose-6-phosphate isomerase: F9K07_09465.
- D-Mannose 6-phosphate <=> D-Mannose 1-phosphate (R01818, EC 5.4.2.8). Catalysed by phosphomannomutase: F9K07_21810.
- D-Mannose 1-phosphate <=> GDP-mannose. GTP + D-Mannose 1-phosphate <=> Diphosphate + GDP-mannose (R00885, EC 2.7.7.13). Catalysed by mannose-1-phosphate guanylyltransferase / mannose-6-phosphate isomerase: F9K07_09465.
- Uroporphyrinogen III <=> Precorrin 2. 2 S-Adenosyl-L-methionine + Uroporphyrinogen III <=> 2 S-Adenosyl-L-homocysteine + Precorrin 2 (R03194, EC 2.1.1.107). Catalysed by uroporphyrin-III C-methyltransferase: cobA (F9K07_11180); uroporphyrin-III C-methyltransferase: F9K07_08445.
- Anthranilate <=> Anthraniloyl-CoA. ATP + Anthranilate + CoA <=> AMP + Diphosphate + Anthraniloyl-CoA (R00982, EC 6.2.1.32). Catalysed by 2-aminobenzoate-CoA ligase: F9K07_03705.
- Anthraniloyl-CoA <=> 2-Methylquinolin-4-ol. Anthraniloyl-CoA + 2 Malonyl-CoA <=> 2-Methylquinolin-4-ol + 3 CO2 + 3 CoA (R12049, EC 2.3.1.-). Catalysed by acyl carrier protein: F9K07_08660, acpP (F9K07_09515), F9K07_27640, F9K07_27650.
- Indoleglycerol phosphate <=> Indole. Indoleglycerol phosphate <=> Indole + D-Glyceraldehyde 3-phosphate (R02340, EC 4.2.1.20). Catalysed by tryptophan synthase alpha chain: F9K07_09605; tryptophan synthase beta chain: trpB.
- L-Methionine <=> S-Adenosyl-L-methionine. Orthophosphate + Diphosphate + S-Adenosyl-L-methionine <=> ATP + L-Methionine + H2O (R00177, EC 2.5.1.6). Catalysed by S-adenosylmethionine synthetase: F9K07_25515.
- Prephenate <=> L-Arogenate. Oxaloacetate + L-Arogenate <=> L-Aspartate + Prephenate (R01731, EC 2.6.1.57). Catalysed by aromatic-amino-acid transaminase: F9K07_13835.
- L-Arogenate <=> L-Phenylalanine. L-Arogenate <=> L-Phenylalanine + H2O + CO2 (R00691, EC 4.2.1.51). Catalysed by chorismate mutase / prephenate dehydratase: pheA.
- L-Glutamate + L-Cysteine => gamma-L-Glutamyl-L-cysteine. ATP + L-Glutamate + L-Cysteine <=> ADP + Orthophosphate + gamma-L-Glutamyl-L-cysteine (R00894, EC 6.3.2.2). Catalysed by glutamate---cysteine ligase: gshA (F9K07_10795), gshA (F9K07_28100).
- L-Histidine => Hercynine. L-Histidine + 3 S-Adenosyl-L-methionine + H+ <=> Hercynine + 3 S-Adenosyl-L-homocysteine (R01169, EC 2.1.1.44). Catalysed by L-histidine Nalpha-methyltransferase: egtD (F9K07_09045).
- trans,trans-Farnesyl diphosphate <=> di-trans,poly-cis-Undecaprenyl diphosphate. trans,trans-Farnesyl diphosphate + 8 Isopentenyl diphosphate <=> di-trans,poly-cis-Undecaprenyl diphosphate + 8 Diphosphate (R06447, EC 2.5.1.31). Catalysed by undecaprenyl diphosphate synthase: uppS (F9K07_13125), F9K07_20800.
- trans,trans-Farnesyl diphosphate <=> all-trans-Octaprenyl diphosphate. trans,trans-Farnesyl diphosphate + 5 Isopentenyl diphosphate <=> all-trans-Octaprenyl diphosphate + 5 Diphosphate (R09248, EC 2.5.1.90). Catalysed by octaprenyl-diphosphate synthase: F9K07_25150.
- S-Farnesyl protein <=> Protein C-terminal S-farnesyl-L-cysteine. S-Farnesyl protein + H2O <=> Protein C-terminal S-farnesyl-L-cysteine + Peptide (R09845, EC 3.4.24.84). Catalysed by STE24 endopeptidase: F9K07_21500.
- Acyl-carrier protein + Malonyl-CoA <=> Malonyl-[acyl-carrier protein]. Malonyl-CoA + Acyl-carrier protein <=> CoA + Malonyl-[acyl-carrier protein] (R01626, EC 2.3.1.39). Catalysed by [acyl-carrier-protein] S-malonyltransferase: fabD (F9K07_09505).
- Acetyl-CoA <=> Malonyl-CoA. ATP + Acetyl-CoA + HCO3- <=> ADP + Orthophosphate + Malonyl-CoA (R00742, EC 6.4.1.2). Catalysed by acetyl-CoA carboxylase, biotin carboxylase subunit: F9K07_14635, accC (F9K07_24260); acetyl-CoA carboxylase carboxyl transferase subunit alpha: F9K07_18860; acetyl-CoA carboxylase carboxyl transferase subunit beta: F9K07_09600; acetyl-CoA carboxylase biotin carboxyl carrier protein: F9K07_13040, F9K07_14630, F9K07_24265.
- Acetaldehyde <=> Acetate. Acetaldehyde + NAD+ + H2O <=> Acetate + NADH + H+ (R00710, EC 1.2.1.3). Catalysed by aldehyde dehydrogenase (NAD+): F9K07_06860, F9K07_21395; alcohol / (R,R)-butanediol / aldehyde dehydrogenase: F9K07_06530.
- Acetate <=> Acetyl-CoA. ATP + Acetate + CoA <=> AMP + Diphosphate + Acetyl-CoA (R00235, EC 6.2.1.1). Catalysed by acetyl-CoA synthetase: F9K07_02610, acs (F9K07_16990), F9K07_23000.
- Propanoyl-CoA + Acetyl-CoA <=> 2-Methylacetoacetyl-CoA. Propanoyl-CoA + Acetyl-CoA <=> CoA + 2-Methylacetoacetyl-CoA (R00927, EC 2.3.1.16). Catalysed by acetyl-CoA acyltransferase: F9K07_02990, F9K07_14675, F9K07_03075, F9K07_05485, F9K07_07780.
- Malonyl-CoA <=> Dodecanoyl-[acyl-carrier protein]. Malonyl-CoA + Acetyl-CoA <=> Dodecanoyl-[acyl-carrier protein] (R11671). Catalysed by 3-oxoacyl-[acyl-carrier protein] reductase: F9K07_00300, fabG (F9K07_01775), F9K07_05025, F9K07_05915, F9K07_06020, F9K07_06025, F9K07_06735, F9K07_07095, F9K07_07140, F9K07_07755, F9K07_07805, F9K07_08795, fabG (F9K07_09510), F9K07_11705, fabG (F9K07_13545), F9K07_22600, F9K07_22845, F9K07_24690, fabG (F9K07_27710); enoyl-[acyl-carrier protein] reductase I: fabI (F9K07_15470); [acyl-carrier-protein] S-malonyltransferase: fabD.
- 4-Hydroxybenzoyl-CoA <=> 4-Hydroxybenzoate. 4-Hydroxybenzoyl-CoA + H2O <=> 4-Hydroxybenzoate + CoA (R01301, EC 3.1.2.23). Catalysed by 4-hydroxybenzoyl-CoA thioesterase: F9K07_12100.
- Pyruvate <=> Phosphoenolpyruvate. ATP + Pyruvate + H2O <=> AMP + Phosphoenolpyruvate + Orthophosphate (R00199, EC 2.7.9.2). Catalysed by pyruvate, water dikinase: ppsA (F9K07_18170).
- Pyruvate <=> Phosphoenolpyruvate. ATP + Pyruvate <=> ADP + Phosphoenolpyruvate (R00200, EC 2.7.1.40). Catalysed by pyruvate kinase: pyk (F9K07_03310).
- Pyruvate <=> Acetyl-CoA. Pyruvate + CoA + NAD+ <=> Acetyl-CoA + CO2 + NADH + H+ (R00209, EC 1.2.1.104). Catalysed by pyruvate dehydrogenase E1 component: mdeB (F9K07_11850), aceE (F9K07_13225); dihydrolipoyl dehydrogenase: lpdA; pyruvate dehydrogenase E2 component (dihydrolipoyllysine-residue acetyltransferase): F9K07_02825, aceF (F9K07_13230), F9K07_15560.
- Oxaloacetate <=> Phosphoenolpyruvate. GTP + Oxaloacetate <=> GDP + Phosphoenolpyruvate + CO2 (R00431, EC 4.1.1.32). Catalysed by phosphoenolpyruvate carboxykinase (GTP): F9K07_01350.
- Oxaloacetate <=> Phosphoenolpyruvate. ITP + Oxaloacetate <=> IDP + Phosphoenolpyruvate + CO2 (R00726, EC 4.1.1.32). Catalysed by phosphoenolpyruvate carboxykinase (GTP): F9K07_01350.
- 4-Coumarate <=> 4-Hydroxystyrene. 4-Coumarate <=> 4-Hydroxystyrene + CO2 (R02952, EC 4.1.1.102). Catalysed by flavin prenyltransferase: F9K07_13000, F9K07_20430.
- Sinapyl alcohol <=> Syringyl lignin (R03919, EC 1.11.1.21). Catalysed by catalase-peroxidase: katG (F9K07_28135).
- (S)-4-Hydroxymandelate <=> 4-Hydroxyphenylglyoxylate. (S)-4-Hydroxymandelate + Oxygen <=> 4-Hydroxyphenylglyoxylate + Hydrogen peroxide (R06633, EC 1.1.3.46). Catalysed by 4-hydroxymandelate oxidase: F9K07_18330.
- L-Tyrosine <=> 3-(4-Hydroxyphenyl)pyruvate. L-Tyrosine + 2-Oxoglutarate <=> 3-(4-Hydroxyphenyl)pyruvate + L-Glutamate (R00734, EC 2.6.1.57, 2.6.1.9). Catalysed by histidinol-phosphate aminotransferase: F9K07_17600, F9K07_23890, F9K07_25330; aromatic-amino-acid transaminase: F9K07_13835.
- Coniferyl alcohol <=> Guaiacyl lignin (R02596, EC 1.11.1.21). Catalysed by catalase-peroxidase: katG.
- 4-Coumaryl alcohol <=> p-Hydroxyphenyl lignin (R04007, EC 1.11.1.21). Catalysed by catalase-peroxidase: katG.
- Dimethylallyl diphosphate <=> tRNA containing 6-isopentenyladenosine. Dimethylallyl diphosphate + tRNA adenine <=> Diphosphate + tRNA containing 6-isopentenyladenosine (R01122, EC 2.5.1.75). Catalysed by tRNA dimethylallyltransferase: miaA (F9K07_20210).
- Dimethylallyl diphosphate <=> 1-Hydroxy-2-methyl-2-butenyl 4-diphosphate. Dimethylallyl diphosphate + 2 Oxidized ferredoxin + H2O <=> 1-Hydroxy-2-methyl-2-butenyl 4-diphosphate + 2 Reduced ferredoxin + 2 H+ (R08210, EC 1.17.7.4). Catalysed by 4-hydroxy-3-methylbut-2-en-1-yl diphosphate reductase: ispH.
- Menaquinone <=> Menaquinol. Menaquinone + H+ + NADH <=> Menaquinol + NAD+ (R02964, EC 1.6.5.2). Catalysed by NAD(P)H dehydrogenase (quinone): F9K07_12060.
- Isochorismate <=> (2S,3S)-2,3-Dihydro-2,3-dihydroxybenzoate. Isochorismate + H2O <=> (2S,3S)-2,3-Dihydro-2,3-dihydroxybenzoate + Pyruvate (R03037, EC 3.3.2.1). Catalysed by bifunctional isochorismate lyase / aryl carrier protein: F9K07_23785.
- (2S,3S)-2,3-Dihydro-2,3-dihydroxybenzoate <=> 2,3-Dihydroxybenzoate. (2S,3S)-2,3-Dihydro-2,3-dihydroxybenzoate + NAD+ <=> 2,3-Dihydroxybenzoate + NADH + H+ (R01505, EC 1.3.1.28). Catalysed by 2,3-dihydro-2,3-dihydroxybenzoate dehydrogenase: F9K07_23790.
- 2,3-Dihydroxybenzoate <=> Enterochelin. 6 ATP + 3 2,3-Dihydroxybenzoate + 3 L-Serine <=> Enterochelin + 6 AMP + 6 Diphosphate (R07644, EC 6.3.2.14). Catalysed by bifunctional isochorismate lyase / aryl carrier protein: F9K07_23785; 2,3-dihydroxybenzoate---[aryl-carrier protein] ligase: F9K07_05605, F9K07_23795; L-serine---[L-seryl-carrier protein] ligase: F9K07_23805.
- Phylloquinol <=> Phylloquinone. Phylloquinone + NADH + H+ <=> Phylloquinol + NAD+ (R03816, EC 1.6.5.2). Catalysed by NAD(P)H dehydrogenase (quinone): F9K07_12060.
- Diacetyl <=> (S)-Acetoin. Diacetyl + NADH + H+ <=> (S)-Acetoin + NAD+ (R09078, EC 1.1.1.304). Catalysed by meso-butanediol dehydrogenase / (S,S)-butanediol dehydrogenase / diacetyl reductase: F9K07_06180.
- L-Valine <=> 3-Methyl-2-oxobutanoic acid. L-Valine + Pyruvate <=> 3-Methyl-2-oxobutanoic acid + L-Alanine (R01215, EC 2.6.1.66). Catalysed by alanine-synthesizing transaminase: F9K07_18105.
- L-Valine <=> 3-Methyl-2-oxobutanoic acid. L-Valine + H2O + NAD+ <=> 3-Methyl-2-oxobutanoic acid + Ammonia + NADH + H+ (R01434, EC 1.4.1.9). Catalysed by leucine dehydrogenase: F9K07_07320.
- L-Isoleucine <=> (S)-3-Methyl-2-oxopentanoic acid. L-Isoleucine + NAD+ + H2O <=> (S)-3-Methyl-2-oxopentanoic acid + Ammonia + NADH + H+ (R02196, EC 1.4.1.9). Catalysed by leucine dehydrogenase: F9K07_07320.
- 2-Oxoglutarate <=> Succinyl-CoA. 2-Oxoglutarate + CoA + NAD+ <=> Succinyl-CoA + CO2 + NADH + H+ (R08549, EC 1.2.1.105). Catalysed by 2-oxoglutarate dehydrogenase E1 component: F9K07_13280; dihydrolipoyl dehydrogenase: lpdA; 2-oxoglutarate dehydrogenase E2 component (dihydrolipoamide succinyltransferase): odhB (F9K07_13285).
- L-Glutamate <=> 2-Oxoglutarate. 2 L-Glutamate + NADP+ <=> L-Glutamine + 2-Oxoglutarate + NADPH + H+ (R00114, EC 1.4.1.13). Catalysed by glutamate synthase (NADPH) large chain: F9K07_25400; glutamate synthase (NADPH) small chain: F9K07_25395.
- L-Glutamate <=> L-Glutamyl 5-phosphate. ATP + L-Glutamate <=> ADP + L-Glutamyl 5-phosphate (R00239, EC 2.7.2.11). Catalysed by glutamate 5-kinase: F9K07_25130.
- L-Glutamate <=> N-Acetyl-L-glutamate. Acetyl-CoA + L-Glutamate <=> CoA + N-Acetyl-L-glutamate (R00259, EC 2.3.1.1). Catalysed by glutamate N-acetyltransferase / amino-acid N-acetyltransferase: argJ (F9K07_25200); amino-acid N-acetyltransferase: F9K07_15980; N-acetylglutamate synthase: F9K07_18075.
- N-Acetyl-L-glutamate <=> N-Acetyl-L-glutamate 5-phosphate. ATP + N-Acetyl-L-glutamate <=> ADP + N-Acetyl-L-glutamate 5-phosphate (R02649, EC 2.7.2.8). Catalysed by acetylglutamate kinase: argB (F9K07_05440).
- L-Glutamate + L-Aspartate 4-semialdehyde <=> 2-Oxoglutarate + L-2,4-Diaminobutanoate (R06977, EC 2.6.1.76). Catalysed by diaminobutyrate-2-oxoglutarate transaminase: ectB (F9K07_04925).
- Uroporphyrinogen I <=> Coproporphyrinogen I. Uroporphyrinogen I <=> Coproporphyrinogen I + 4 CO2 (R04972, EC 4.1.1.37). Catalysed by uroporphyrinogen decarboxylase: F9K07_26745.
- Protoporphyrin <=> Magnesium protoporphyrin. ATP + Protoporphyrin + Magnesium cation + H2O <=> ADP + Orthophosphate + Magnesium protoporphyrin + 2 H+ (R03877, EC 6.6.1.1). Catalysed by magnesium chelatase subunit I: F9K07_17650.
- Heme <=> Heme O. Heme + H2O + trans,trans-Farnesyl diphosphate <=> Heme O + Diphosphate (R07411, EC 2.5.1.141). Catalysed by heme o synthase: F9K07_23595.
- Heme O <=> Heme A. Heme O + H2O + 2 Acceptor <=> Heme A + 2 Reduced acceptor (R07412, EC 1.17.99.9). Catalysed by heme a synthase: F9K07_23600.
- 3-Phospho-D-glycerate <=> 3-Phospho-D-glyceroyl phosphate. ATP + 3-Phospho-D-glycerate <=> ADP + 3-Phospho-D-glyceroyl phosphate (R01512, EC 2.7.2.3). Catalysed by phosphoglycerate kinase: F9K07_28340.
- 3-Phospho-D-glycerate <=> 3-Phosphonooxypyruvate. 3-Phospho-D-glycerate + NAD+ <=> 3-Phosphonooxypyruvate + NADH + H+ (R01513, EC 1.1.1.95). Catalysed by D-3-phosphoglycerate dehydrogenase / 2-oxoglutarate reductase: F9K07_06540, F9K07_10310, F9K07_14135, serA (F9K07_14930).
- L-Serine <=> Pyruvate. L-Serine <=> Pyruvate + Ammonia (R00220, EC 4.3.1.19). Catalysed by threonine dehydratase: F9K07_01365, ilvA (F9K07_25635), F9K07_26695.
- L-Serine <=> O-Phospho-L-serine. O-Phospho-L-serine + H2O <=> L-Serine + Orthophosphate (R00582, EC 3.1.3.3). Catalysed by phosphoserine phosphatase: serB (F9K07_12840).
- O-Phospho-L-serine <=> 3-Phosphonooxypyruvate. O-Phospho-L-serine + 2-Oxoglutarate <=> 3-Phosphonooxypyruvate + L-Glutamate (R04173, EC 2.6.1.52). Catalysed by phosphoserine aminotransferase: serC (F9K07_19815).
- L-Cystathionine <=> L-Homocysteine. L-Cystathionine + H2O <=> L-Homocysteine + Ammonia + Pyruvate (R01286, EC 4.4.1.13). Catalysed by cysteine-S-conjugate beta-lyase: metC (F9K07_06075), F9K07_13455.
- L-Homocysteine <=> L-Methionine. 5-Methyltetrahydrofolate + L-Homocysteine <=> Tetrahydrofolate + L-Methionine (R00946, EC 2.1.1.13). Catalysed by 5-methyltetrahydrofolate--homocysteine methyltransferase: F9K07_01390, metH (F9K07_01460).
- 2-(2'-Methylthio)ethylmalic acid <=> 3-(2'-Methylthio)ethylmalic acid (R08620, EC 4.2.1.170). Catalysed by 3-isopropylmalate/(R)-2-methylmalate dehydratase large subunit: leuC, F9K07_19230, F9K07_24655, F9K07_30590.
- 2-Oxo-5-methylthiopentanoic acid <=> Homomethionine. 2-Oxo-5-methylthiopentanoic acid + L-Amino acid <=> Homomethionine + 2-Oxo acid (R08622, EC 2.6.1.-). Catalysed by branched-chain amino acid aminotransferase: F9K07_02215.
- D-Glycerate <=> 2-Phospho-D-glycerate. D-Glycerate + ATP <=> 2-Phospho-D-glycerate + ADP (R08572, EC 2.7.1.165). Catalysed by glycerate 2-kinase: F9K07_08585.
- 2-Phospho-D-glycerate <=> Phosphoenolpyruvate. 2-Phospho-D-glycerate <=> Phosphoenolpyruvate + H2O (R00658, EC 4.2.1.11). Catalysed by enolase 1/2/3: F9K07_20000.
- 2-Phospho-D-glycerate <=> 3-Phospho-D-glycerate (R01518, EC 5.4.2.11). Catalysed by 2,3-bisphosphoglycerate-dependent phosphoglycerate mutase: gpmA (F9K07_24905); 2,3-bisphosphoglycerate-dependent phosphoglycerate mutase: F9K07_04505.
- Ammonia <=> Carbamoyl phosphate. ATP + Ammonia + HCO3- <=> ADP + Carbamoyl phosphate + H2O (R00150, EC 2.7.2.2). Catalysed by carbamate kinase: arcC (F9K07_15690).
- Ammonia <=> L-Glutamine. L-Glutamine + H2O <=> L-Glutamate + Ammonia (R00256, EC 3.5.1.2, 6.3.5.5). Catalysed by glutaminase: F9K07_04895; carbamoyl-phosphate synthase large subunit: F9K07_02150, carB; carbamoyl-phosphate synthase small subunit: carA.
- L-Proline <=> (S)-1-Pyrroline-5-carboxylate. L-Proline + NAD+ <=> (S)-1-Pyrroline-5-carboxylate + NADH + H+ (R01248, EC 1.5.1.2). Catalysed by pyrroline-5-carboxylate reductase: F9K07_03480.
- L-Proline <=> (S)-1-Pyrroline-5-carboxylate. L-Proline + NADP+ <=> (S)-1-Pyrroline-5-carboxylate + NADPH + H+ (R01251, EC 1.5.1.2). Catalysed by pyrroline-5-carboxylate reductase: F9K07_03480.
- L-Proline <=> (S)-1-Pyrroline-5-carboxylate. L-Proline + Quinone <=> (S)-1-Pyrroline-5-carboxylate + Hydroquinone (R01253, EC 1.5.5.2). Catalysed by RHH-type transcriptional regulator, proline utilization regulon repressor / proline dehydrogenase / delta 1-pyrroline-5-carboxylate dehydrogenase: putA (F9K07_04810).
- ATP + Glycerol <=> ADP + sn-Glycerol 3-phosphate (R00847, EC 2.7.1.30). Catalysed by glycerol kinase: glpK (F9K07_00220), glpK (F9K07_03485).
- Links D-Glyceraldehyde and D-Glycerate. D-Glyceraldehyde + NAD+ + H2O <=> D-Glycerate + NADH + H+ (R01752, EC 1.2.1.3). Catalysed by aldehyde dehydrogenase (NAD+): F9K07_06860, F9K07_21395.
- CDP-diacylglycerol <=> Phosphatidylserine. CDP-diacylglycerol + L-Serine <=> CMP + Phosphatidylserine (R01800, EC 2.7.8.8). Catalysed by CDP-diacylglycerol---serine O-phosphatidyltransferase: pssA (F9K07_16175), F9K07_19290.
- Phosphatidylserine <=> Phosphatidylethanolamine. Phosphatidylserine <=> Phosphatidylethanolamine + CO2 (R02055, EC 4.1.1.65). Catalysed by phosphatidylserine decarboxylase: psd (F9K07_05215), psd (F9K07_21270).
- Phosphatidate <=> CDP-diacylglycerol. CTP + Phosphatidate <=> Diphosphate + CDP-diacylglycerol (R01799, EC 2.7.7.41). Catalysed by phosphatidate cytidylyltransferase: F9K07_13130, F9K07_24460.
- Phosphatidate <=> 1-Acyl-sn-glycerol 3-phosphate. Phosphatidate + CoA <=> 1-Acyl-sn-glycerol 3-phosphate + Acyl-CoA (R02241, EC 2.3.1.51). Catalysed by 1-acyl-sn-glycerol-3-phosphate acyltransferase: F9K07_03825, F9K07_23880.
- 1,2-Diacyl-sn-glycerol <=> Phosphatidate. ATP + 1,2-Diacyl-sn-glycerol <=> ADP + Phosphatidate (R02240, EC 2.7.1.107). Catalysed by diacylglycerol kinase (ATP): F9K07_16200.
